Lightreactions in an organism or community that the file does not name (part 32 of 44)
Subsystem of Model Exported from COBRA Toolbox (emilpaulitz/PCM), a genome-scale metabolic model of an organism or community that the file does not name. It holds 1302 reactions and 102 genes.

1019. photosystem II (PSII_h_EXP_564), EC 1.10.3.9
   2 H2O, water [chloroplast] + 4 H+, proton [chloroplast] + 4 Photon [chloroplast] + 2 Plastoquinone-9 [chloroplast] + 0.00585607 prot_G00178 [chloroplast] + 0.00847227 prot_G00239 [chloroplast] + 0.0043989 prot_G00309 [chloroplast] + 0.00851752 prot_G00338 [chloroplast] + 0.00354605 prot_G00453 [chloroplast] + 0.00411388 prot_G00557 [chloroplast] + 0.0105954 prot_G00719 [chloroplast] + 0.00334461 prot_G00950 [chloroplast] + 0.00721216 prot_G01160 [chloroplast] + 0.0170967 prot_G01575 [chloroplast] + 0.0230915 prot_G01582 [chloroplast] + 0.0118793 prot_G01598 [chloroplast] + 0.0033811 prot_G01680 [chloroplast] + 0.0144323 prot_P56761 [chloroplast] + 0.00342562 prot_P56779 [chloroplast] + 0.00150243 prot_P56781 [chloroplast] + 0.0025454 prot_P56782 [chloroplast] + 0.00239724 prot_P56790 [chloroplast] + 0.00163125 prot_P60129 [chloroplast] + 0.00139477 prot_P61839 [chloroplast] + 0.00161446 prot_P62095 [chloroplast] + 0.00152104 prot_P62100 [chloroplast] + 0.00138054 prot_P62109 [chloroplast] + 0.00172321 prot_P62113 [chloroplast] -> O2, oxygen [chloroplast] + 4 H+, proton [thylakoidLumen] + 2 Plastoquinol-9 [chloroplast]
   Genes: ATZin9_CG10140 and ATZin9_CG10440 and ATZin9_CG10540 and ATZin9_CG10550 and AtCg00070 and AtCg00080 and AtCg00220 and AtCg00270 and AtCg00300 and AtCg00550 and AtCg00560 and AtCg00570 and AtCg00580 and AtCg00690 and AtCg00700 and ATZin9_1G15510 and ATZin9_1G42340 and ATZin9_1G59980 and ATZin9_1G70640 and ATZin9_2G15290 and ATZin9_2G30920 and ATZin9_3G30300 and ATZin9_3G46220 and ATZin9_4G28790
   KEGG R09503; MetaNetX MNXR112923

1020. photosystem II (PSII_h_EXP_565), EC 1.10.3.9
   2 H2O, water [chloroplast] + 4 H+, proton [chloroplast] + 4 Photon [chloroplast] + 2 Plastoquinone-9 [chloroplast] + 0.00585607 prot_G00178 [chloroplast] + 0.00847227 prot_G00239 [chloroplast] + 0.0043989 prot_G00309 [chloroplast] + 0.00851752 prot_G00338 [chloroplast] + 0.00354605 prot_G00453 [chloroplast] + 0.00411388 prot_G00557 [chloroplast] + 0.0105954 prot_G00719 [chloroplast] + 0.00334461 prot_G00950 [chloroplast] + 0.00721216 prot_G01160 [chloroplast] + 0.0230915 prot_G01582 [chloroplast] + 0.0118793 prot_G01653 [chloroplast] + 0.0170967 prot_G01663 [chloroplast] + 0.0033811 prot_G01668 [chloroplast] + 0.0144323 prot_P56761 [chloroplast] + 0.00342562 prot_P56779 [chloroplast] + 0.00150243 prot_P56781 [chloroplast] + 0.0025454 prot_P56782 [chloroplast] + 0.00239724 prot_P56790 [chloroplast] + 0.00163125 prot_P60129 [chloroplast] + 0.00139477 prot_P61839 [chloroplast] + 0.00161446 prot_P62095 [chloroplast] + 0.00152104 prot_P62100 [chloroplast] + 0.00138054 prot_P62109 [chloroplast] + 0.00172321 prot_P62113 [chloroplast] -> O2, oxygen [chloroplast] + 4 H+, proton [thylakoidLumen] + 2 Plastoquinol-9 [chloroplast]
   Genes: ATZin9_CG10040 and ATZin9_CG10330 and ATZin9_CG10440 and ATZin9_CG10860 and AtCg00070 and AtCg00080 and AtCg00220 and AtCg00270 and AtCg00300 and AtCg00550 and AtCg00560 and AtCg00570 and AtCg00580 and AtCg00690 and AtCg00700 and ATZin9_1G15510 and ATZin9_1G42340 and ATZin9_1G59980 and ATZin9_1G70640 and ATZin9_2G15290 and ATZin9_2G30920 and ATZin9_3G30300 and ATZin9_3G46220 and ATZin9_4G28790
   KEGG R09503; MetaNetX MNXR112923

1021. photosystem II (PSII_h_EXP_566), EC 1.10.3.9
   2 H2O, water [chloroplast] + 4 H+, proton [chloroplast] + 4 Photon [chloroplast] + 2 Plastoquinone-9 [chloroplast] + 0.00585607 prot_G00178 [chloroplast] + 0.00847227 prot_G00239 [chloroplast] + 0.0043989 prot_G00309 [chloroplast] + 0.00851752 prot_G00338 [chloroplast] + 0.00354605 prot_G00453 [chloroplast] + 0.00411388 prot_G00557 [chloroplast] + 0.0105954 prot_G00719 [chloroplast] + 0.00334461 prot_G00950 [chloroplast] + 0.00721216 prot_G01160 [chloroplast] + 0.0230915 prot_G01582 [chloroplast] + 0.0033811 prot_G01628 [chloroplast] + 0.0118793 prot_G01653 [chloroplast] + 0.0170967 prot_G01689 [chloroplast] + 0.0144323 prot_P56761 [chloroplast] + 0.00342562 prot_P56779 [chloroplast] + 0.00150243 prot_P56781 [chloroplast] + 0.0025454 prot_P56782 [chloroplast] + 0.00239724 prot_P56790 [chloroplast] + 0.00163125 prot_P60129 [chloroplast] + 0.00139477 prot_P61839 [chloroplast] + 0.00161446 prot_P62095 [chloroplast] + 0.00152104 prot_P62100 [chloroplast] + 0.00138054 prot_P62109 [chloroplast] + 0.00172321 prot_P62113 [chloroplast] -> O2, oxygen [chloroplast] + 4 H+, proton [thylakoidLumen] + 2 Plastoquinol-9 [chloroplast]
   Genes: ATZin9_CG10040 and ATZin9_CG10320 and ATZin9_CG10440 and ATZin9_CG10870 and AtCg00070 and AtCg00080 and AtCg00220 and AtCg00270 and AtCg00300 and AtCg00550 and AtCg00560 and AtCg00570 and AtCg00580 and AtCg00690 and AtCg00700 and ATZin9_1G15510 and ATZin9_1G42340 and ATZin9_1G59980 and ATZin9_1G70640 and ATZin9_2G15290 and ATZin9_2G30920 and ATZin9_3G30300 and ATZin9_3G46220 and ATZin9_4G28790
   KEGG R09503; MetaNetX MNXR112923

1022. photosystem II (PSII_h_EXP_567), EC 1.10.3.9
   2 H2O, water [chloroplast] + 4 H+, proton [chloroplast] + 4 Photon [chloroplast] + 2 Plastoquinone-9 [chloroplast] + 0.00585607 prot_G00178 [chloroplast] + 0.00847227 prot_G00239 [chloroplast] + 0.0043989 prot_G00309 [chloroplast] + 0.00851752 prot_G00338 [chloroplast] + 0.00354605 prot_G00453 [chloroplast] + 0.00411388 prot_G00557 [chloroplast] + 0.0105954 prot_G00719 [chloroplast] + 0.00334461 prot_G00950 [chloroplast] + 0.00721216 prot_G01160 [chloroplast] + 0.0118793 prot_G01653 [chloroplast] + 0.0170967 prot_G01663 [chloroplast] + 0.0033811 prot_G01680 [chloroplast] + 0.0254697 prot_G01688 [chloroplast] + 0.0144323 prot_P56761 [chloroplast] + 0.00342562 prot_P56779 [chloroplast] + 0.00150243 prot_P56781 [chloroplast] + 0.0025454 prot_P56782 [chloroplast] + 0.00239724 prot_P56790 [chloroplast] + 0.00163125 prot_P60129 [chloroplast] + 0.00139477 prot_P61839 [chloroplast] + 0.00161446 prot_P62095 [chloroplast] + 0.00152104 prot_P62100 [chloroplast] + 0.00138054 prot_P62109 [chloroplast] + 0.00172321 prot_P62113 [chloroplast] -> O2, oxygen [chloroplast] + 4 H+, proton [thylakoidLumen] + 2 Plastoquinol-9 [chloroplast]
   Genes: ATZin9_CG10040 and ATZin9_CG10200 and ATZin9_CG10550 and ATZin9_CG10860 and AtCg00070 and AtCg00080 and AtCg00220 and AtCg00270 and AtCg00300 and AtCg00550 and AtCg00560 and AtCg00570 and AtCg00580 and AtCg00690 and AtCg00700 and ATZin9_1G15510 and ATZin9_1G42340 and ATZin9_1G59980 and ATZin9_1G70640 and ATZin9_2G15290 and ATZin9_2G30920 and ATZin9_3G30300 and ATZin9_3G46220 and ATZin9_4G28790
   KEGG R09503; MetaNetX MNXR112923

1023. photosystem II (PSII_h_EXP_568), EC 1.10.3.9
   2 H2O, water [chloroplast] + 4 H+, proton [chloroplast] + 4 Photon [chloroplast] + 2 Plastoquinone-9 [chloroplast] + 0.00585607 prot_G00178 [chloroplast] + 0.00847227 prot_G00239 [chloroplast] + 0.0043989 prot_G00309 [chloroplast] + 0.00851752 prot_G00338 [chloroplast] + 0.00354605 prot_G00453 [chloroplast] + 0.00411388 prot_G00557 [chloroplast] + 0.0105954 prot_G00719 [chloroplast] + 0.00334461 prot_G00950 [chloroplast] + 0.00721216 prot_G01160 [chloroplast] + 0.0170967 prot_G01575 [chloroplast] + 0.0033811 prot_G01628 [chloroplast] + 0.0118793 prot_G01653 [chloroplast] + 0.0254697 prot_G01688 [chloroplast] + 0.0144323 prot_P56761 [chloroplast] + 0.00342562 prot_P56779 [chloroplast] + 0.00150243 prot_P56781 [chloroplast] + 0.0025454 prot_P56782 [chloroplast] + 0.00239724 prot_P56790 [chloroplast] + 0.00163125 prot_P60129 [chloroplast] + 0.00139477 prot_P61839 [chloroplast] + 0.00161446 prot_P62095 [chloroplast] + 0.00152104 prot_P62100 [chloroplast] + 0.00138054 prot_P62109 [chloroplast] + 0.00172321 prot_P62113 [chloroplast] -> O2, oxygen [chloroplast] + 4 H+, proton [thylakoidLumen] + 2 Plastoquinol-9 [chloroplast]
   Genes: ATZin9_CG10040 and ATZin9_CG10200 and ATZin9_CG10540 and ATZin9_CG10870 and AtCg00070 and AtCg00080 and AtCg00220 and AtCg00270 and AtCg00300 and AtCg00550 and AtCg00560 and AtCg00570 and AtCg00580 and AtCg00690 and AtCg00700 and ATZin9_1G15510 and ATZin9_1G42340 and ATZin9_1G59980 and ATZin9_1G70640 and ATZin9_2G15290 and ATZin9_2G30920 and ATZin9_3G30300 and ATZin9_3G46220 and ATZin9_4G28790
   KEGG R09503; MetaNetX MNXR112923

1024. photosystem II (PSII_h_EXP_569), EC 1.10.3.9
   2 H2O, water [chloroplast] + 4 H+, proton [chloroplast] + 4 Photon [chloroplast] + 2 Plastoquinone-9 [chloroplast] + 0.00585607 prot_G00178 [chloroplast] + 0.00847227 prot_G00239 [chloroplast] + 0.0043989 prot_G00309 [chloroplast] + 0.00851752 prot_G00338 [chloroplast] + 0.00354605 prot_G00453 [chloroplast] + 0.00411388 prot_G00557 [chloroplast] + 0.0105954 prot_G00719 [chloroplast] + 0.00334461 prot_G00950 [chloroplast] + 0.00721216 prot_G01160 [chloroplast] + 0.0118793 prot_G01598 [chloroplast] + 0.0170967 prot_G01652 [chloroplast] + 0.0033811 prot_G01668 [chloroplast] + 0.0254697 prot_G01688 [chloroplast] + 0.0144323 prot_P56761 [chloroplast] + 0.00342562 prot_P56779 [chloroplast] + 0.00150243 prot_P56781 [chloroplast] + 0.0025454 prot_P56782 [chloroplast] + 0.00239724 prot_P56790 [chloroplast] + 0.00163125 prot_P60129 [chloroplast] + 0.00139477 prot_P61839 [chloroplast] + 0.00161446 prot_P62095 [chloroplast] + 0.00152104 prot_P62100 [chloroplast] + 0.00138054 prot_P62109 [chloroplast] + 0.00172321 prot_P62113 [chloroplast] -> O2, oxygen [chloroplast] + 4 H+, proton [thylakoidLumen] + 2 Plastoquinol-9 [chloroplast]
   Genes: ATZin9_CG10140 and ATZin9_CG10200 and ATZin9_CG10330 and ATZin9_CG10930 and AtCg00070 and AtCg00080 and AtCg00220 and AtCg00270 and AtCg00300 and AtCg00550 and AtCg00560 and AtCg00570 and AtCg00580 and AtCg00690 and AtCg00700 and ATZin9_1G15510 and ATZin9_1G42340 and ATZin9_1G59980 and ATZin9_1G70640 and ATZin9_2G15290 and ATZin9_2G30920 and ATZin9_3G30300 and ATZin9_3G46220 and ATZin9_4G28790
   KEGG R09503; MetaNetX MNXR112923

1025. photosystem II (PSII_h_EXP_57), EC 1.10.3.9
   2 H2O, water [chloroplast] + 4 H+, proton [chloroplast] + 4 Photon [chloroplast] + 2 Plastoquinone-9 [chloroplast] + 0.00585607 prot_G00178 [chloroplast] + 0.00847227 prot_G00239 [chloroplast] + 0.0043989 prot_G00309 [chloroplast] + 0.00851752 prot_G00338 [chloroplast] + 0.00354605 prot_G00453 [chloroplast] + 0.00411388 prot_G00557 [chloroplast] + 0.00334461 prot_G00950 [chloroplast] + 0.00721216 prot_G01160 [chloroplast] + 0.0106338 prot_G01351 [chloroplast] + 0.0170967 prot_G01575 [chloroplast] + 0.0118793 prot_G01629 [chloroplast] + 0.0033811 prot_G01681 [chloroplast] + 0.0254697 prot_G01688 [chloroplast] + 0.0144323 prot_P56761 [chloroplast] + 0.00342562 prot_P56779 [chloroplast] + 0.00150243 prot_P56781 [chloroplast] + 0.0025454 prot_P56782 [chloroplast] + 0.00239724 prot_P56790 [chloroplast] + 0.00163125 prot_P60129 [chloroplast] + 0.00139477 prot_P61839 [chloroplast] + 0.00161446 prot_P62095 [chloroplast] + 0.00152104 prot_P62100 [chloroplast] + 0.00138054 prot_P62109 [chloroplast] + 0.00172321 prot_P62113 [chloroplast] -> O2, oxygen [chloroplast] + 4 H+, proton [thylakoidLumen] + 2 Plastoquinol-9 [chloroplast]
   Genes: ATZin9_CG10200 and ATZin9_CG10540 and ATZin9_CG10940 and ATZin9_CG11140 and AtCg00070 and AtCg00080 and AtCg00220 and AtCg00270 and AtCg00300 and AtCg00550 and AtCg00560 and AtCg00570 and AtCg00580 and AtCg00690 and AtCg00700 and ATZin9_1G15510 and ATZin9_1G42340 and ATZin9_1G59980 and ATZin9_1G70640 and ATZin9_2G15290 and ATZin9_2G30920 and ATZin9_3G30300 and ATZin9_4G28790 and ATZin9_5G64690
   KEGG R09503; MetaNetX MNXR112923

1026. photosystem II (PSII_h_EXP_570), EC 1.10.3.9
   2 H2O, water [chloroplast] + 4 H+, proton [chloroplast] + 4 Photon [chloroplast] + 2 Plastoquinone-9 [chloroplast] + 0.00585607 prot_G00178 [chloroplast] + 0.00847227 prot_G00239 [chloroplast] + 0.0043989 prot_G00309 [chloroplast] + 0.00851752 prot_G00338 [chloroplast] + 0.00354605 prot_G00453 [chloroplast] + 0.00411388 prot_G00557 [chloroplast] + 0.0105954 prot_G00719 [chloroplast] + 0.00334461 prot_G00950 [chloroplast] + 0.00721216 prot_G01160 [chloroplast] + 0.0118793 prot_G01598 [chloroplast] + 0.0033811 prot_G01681 [chloroplast] + 0.0254697 prot_G01688 [chloroplast] + 0.0170967 prot_G01689 [chloroplast] + 0.0144323 prot_P56761 [chloroplast] + 0.00342562 prot_P56779 [chloroplast] + 0.00150243 prot_P56781 [chloroplast] + 0.0025454 prot_P56782 [chloroplast] + 0.00239724 prot_P56790 [chloroplast] + 0.00163125 prot_P60129 [chloroplast] + 0.00139477 prot_P61839 [chloroplast] + 0.00161446 prot_P62095 [chloroplast] + 0.00152104 prot_P62100 [chloroplast] + 0.00138054 prot_P62109 [chloroplast] + 0.00172321 prot_P62113 [chloroplast] -> O2, oxygen [chloroplast] + 4 H+, proton [thylakoidLumen] + 2 Plastoquinol-9 [chloroplast]
   Genes: ATZin9_CG10140 and ATZin9_CG10200 and ATZin9_CG10320 and ATZin9_CG10940 and AtCg00070 and AtCg00080 and AtCg00220 and AtCg00270 and AtCg00300 and AtCg00550 and AtCg00560 and AtCg00570 and AtCg00580 and AtCg00690 and AtCg00700 and ATZin9_1G15510 and ATZin9_1G42340 and ATZin9_1G59980 and ATZin9_1G70640 and ATZin9_2G15290 and ATZin9_2G30920 and ATZin9_3G30300 and ATZin9_3G46220 and ATZin9_4G28790
   KEGG R09503; MetaNetX MNXR112923

1027. photosystem II (PSII_h_EXP_571), EC 1.10.3.9
   2 H2O, water [chloroplast] + 4 H+, proton [chloroplast] + 4 Photon [chloroplast] + 2 Plastoquinone-9 [chloroplast] + 0.00585607 prot_G00178 [chloroplast] + 0.00847227 prot_G00239 [chloroplast] + 0.0043989 prot_G00309 [chloroplast] + 0.00851752 prot_G00338 [chloroplast] + 0.00354605 prot_G00453 [chloroplast] + 0.00411388 prot_G00557 [chloroplast] + 0.0105954 prot_G00719 [chloroplast] + 0.00334461 prot_G00950 [chloroplast] + 0.00721216 prot_G01160 [chloroplast] + 0.0230915 prot_G01582 [chloroplast] + 0.0118793 prot_G01653 [chloroplast] + 0.0033811 prot_G01668 [chloroplast] + 0.0170967 prot_G01684 [chloroplast] + 0.0144323 prot_P56761 [chloroplast] + 0.00342562 prot_P56779 [chloroplast] + 0.00150243 prot_P56781 [chloroplast] + 0.0025454 prot_P56782 [chloroplast] + 0.00239724 prot_P56790 [chloroplast] + 0.00163125 prot_P60129 [chloroplast] + 0.00139477 prot_P61839 [chloroplast] + 0.00161446 prot_P62095 [chloroplast] + 0.00152104 prot_P62100 [chloroplast] + 0.00138054 prot_P62109 [chloroplast] + 0.00172321 prot_P62113 [chloroplast] -> O2, oxygen [chloroplast] + 4 H+, proton [thylakoidLumen] + 2 Plastoquinol-9 [chloroplast]
   Genes: ATZin9_CG10040 and ATZin9_CG10330 and ATZin9_CG10440 and ATZin9_CG10790 and AtCg00070 and AtCg00080 and AtCg00220 and AtCg00270 and AtCg00300 and AtCg00550 and AtCg00560 and AtCg00570 and AtCg00580 and AtCg00690 and AtCg00700 and ATZin9_1G15510 and ATZin9_1G42340 and ATZin9_1G59980 and ATZin9_1G70640 and ATZin9_2G15290 and ATZin9_2G30920 and ATZin9_3G30300 and ATZin9_3G46220 and ATZin9_4G28790
   KEGG R09503; MetaNetX MNXR112923

1028. photosystem II (PSII_h_EXP_572), EC 1.10.3.9
   2 H2O, water [chloroplast] + 4 H+, proton [chloroplast] + 4 Photon [chloroplast] + 2 Plastoquinone-9 [chloroplast] + 0.00585607 prot_G00178 [chloroplast] + 0.00847227 prot_G00239 [chloroplast] + 0.0043989 prot_G00309 [chloroplast] + 0.00851752 prot_G00338 [chloroplast] + 0.00354605 prot_G00453 [chloroplast] + 0.00411388 prot_G00557 [chloroplast] + 0.0105954 prot_G00719 [chloroplast] + 0.00334461 prot_G00950 [chloroplast] + 0.00721216 prot_G01160 [chloroplast] + 0.0230915 prot_G01582 [chloroplast] + 0.0033811 prot_G01624 [chloroplast] + 0.0118793 prot_G01653 [chloroplast] + 0.0170967 prot_G01689 [chloroplast] + 0.0144323 prot_P56761 [chloroplast] + 0.00342562 prot_P56779 [chloroplast] + 0.00150243 prot_P56781 [chloroplast] + 0.0025454 prot_P56782 [chloroplast] + 0.00239724 prot_P56790 [chloroplast] + 0.00163125 prot_P60129 [chloroplast] + 0.00139477 prot_P61839 [chloroplast] + 0.00161446 prot_P62095 [chloroplast] + 0.00152104 prot_P62100 [chloroplast] + 0.00138054 prot_P62109 [chloroplast] + 0.00172321 prot_P62113 [chloroplast] -> O2, oxygen [chloroplast] + 4 H+, proton [thylakoidLumen] + 2 Plastoquinol-9 [chloroplast]
   Genes: ATZin9_CG10040 and ATZin9_CG10320 and ATZin9_CG10440 and ATZin9_CG10800 and AtCg00070 and AtCg00080 and AtCg00220 and AtCg00270 and AtCg00300 and AtCg00550 and AtCg00560 and AtCg00570 and AtCg00580 and AtCg00690 and AtCg00700 and ATZin9_1G15510 and ATZin9_1G42340 and ATZin9_1G59980 and ATZin9_1G70640 and ATZin9_2G15290 and ATZin9_2G30920 and ATZin9_3G30300 and ATZin9_3G46220 and ATZin9_4G28790
   KEGG R09503; MetaNetX MNXR112923

1029. photosystem II (PSII_h_EXP_573), EC 1.10.3.9
   2 H2O, water [chloroplast] + 4 H+, proton [chloroplast] + 4 Photon [chloroplast] + 2 Plastoquinone-9 [chloroplast] + 0.00585607 prot_G00178 [chloroplast] + 0.00847227 prot_G00239 [chloroplast] + 0.0043989 prot_G00309 [chloroplast] + 0.00851752 prot_G00338 [chloroplast] + 0.00354605 prot_G00453 [chloroplast] + 0.00411388 prot_G00557 [chloroplast] + 0.0105954 prot_G00719 [chloroplast] + 0.00334461 prot_G00950 [chloroplast] + 0.00721216 prot_G01160 [chloroplast] + 0.0118793 prot_G01653 [chloroplast] + 0.0033811 prot_G01680 [chloroplast] + 0.0170967 prot_G01684 [chloroplast] + 0.0254697 prot_G01688 [chloroplast] + 0.0144323 prot_P56761 [chloroplast] + 0.00342562 prot_P56779 [chloroplast] + 0.00150243 prot_P56781 [chloroplast] + 0.0025454 prot_P56782 [chloroplast] + 0.00239724 prot_P56790 [chloroplast] + 0.00163125 prot_P60129 [chloroplast] + 0.00139477 prot_P61839 [chloroplast] + 0.00161446 prot_P62095 [chloroplast] + 0.00152104 prot_P62100 [chloroplast] + 0.00138054 prot_P62109 [chloroplast] + 0.00172321 prot_P62113 [chloroplast] -> O2, oxygen [chloroplast] + 4 H+, proton [thylakoidLumen] + 2 Plastoquinol-9 [chloroplast]
   Genes: ATZin9_CG10040 and ATZin9_CG10200 and ATZin9_CG10550 and ATZin9_CG10790 and AtCg00070 and AtCg00080 and AtCg00220 and AtCg00270 and AtCg00300 and AtCg00550 and AtCg00560 and AtCg00570 and AtCg00580 and AtCg00690 and AtCg00700 and ATZin9_1G15510 and ATZin9_1G42340 and ATZin9_1G59980 and ATZin9_1G70640 and ATZin9_2G15290 and ATZin9_2G30920 and ATZin9_3G30300 and ATZin9_3G46220 and ATZin9_4G28790
   KEGG R09503; MetaNetX MNXR112923

1030. photosystem II (PSII_h_EXP_574), EC 1.10.3.9
   2 H2O, water [chloroplast] + 4 H+, proton [chloroplast] + 4 Photon [chloroplast] + 2 Plastoquinone-9 [chloroplast] + 0.00585607 prot_G00178 [chloroplast] + 0.00847227 prot_G00239 [chloroplast] + 0.0043989 prot_G00309 [chloroplast] + 0.00851752 prot_G00338 [chloroplast] + 0.00354605 prot_G00453 [chloroplast] + 0.00411388 prot_G00557 [chloroplast] + 0.0105954 prot_G00719 [chloroplast] + 0.00334461 prot_G00950 [chloroplast] + 0.00721216 prot_G01160 [chloroplast] + 0.0170967 prot_G01575 [chloroplast] + 0.0033811 prot_G01624 [chloroplast] + 0.0118793 prot_G01653 [chloroplast] + 0.0254697 prot_G01688 [chloroplast] + 0.0144323 prot_P56761 [chloroplast] + 0.00342562 prot_P56779 [chloroplast] + 0.00150243 prot_P56781 [chloroplast] + 0.0025454 prot_P56782 [chloroplast] + 0.00239724 prot_P56790 [chloroplast] + 0.00163125 prot_P60129 [chloroplast] + 0.00139477 prot_P61839 [chloroplast] + 0.00161446 prot_P62095 [chloroplast] + 0.00152104 prot_P62100 [chloroplast] + 0.00138054 prot_P62109 [chloroplast] + 0.00172321 prot_P62113 [chloroplast] -> O2, oxygen [chloroplast] + 4 H+, proton [thylakoidLumen] + 2 Plastoquinol-9 [chloroplast]
   Genes: ATZin9_CG10040 and ATZin9_CG10200 and ATZin9_CG10540 and ATZin9_CG10800 and AtCg00070 and AtCg00080 and AtCg00220 and AtCg00270 and AtCg00300 and AtCg00550 and AtCg00560 and AtCg00570 and AtCg00580 and AtCg00690 and AtCg00700 and ATZin9_1G15510 and ATZin9_1G42340 and ATZin9_1G59980 and ATZin9_1G70640 and ATZin9_2G15290 and ATZin9_2G30920 and ATZin9_3G30300 and ATZin9_3G46220 and ATZin9_4G28790
   KEGG R09503; MetaNetX MNXR112923

1031. photosystem II (PSII_h_EXP_575), EC 1.10.3.9
   2 H2O, water [chloroplast] + 4 H+, proton [chloroplast] + 4 Photon [chloroplast] + 2 Plastoquinone-9 [chloroplast] + 0.00585607 prot_G00178 [chloroplast] + 0.00847227 prot_G00239 [chloroplast] + 0.0043989 prot_G00309 [chloroplast] + 0.00851752 prot_G00338 [chloroplast] + 0.00354605 prot_G00453 [chloroplast] + 0.00411388 prot_G00557 [chloroplast] + 0.0105954 prot_G00719 [chloroplast] + 0.00334461 prot_G00950 [chloroplast] + 0.00721216 prot_G01160 [chloroplast] + 0.0170967 prot_G01575 [chloroplast] + 0.0230915 prot_G01582 [chloroplast] + 0.0118793 prot_G01653 [chloroplast] + 0.0033811 prot_G01680 [chloroplast] + 0.0144323 prot_P56761 [chloroplast] + 0.00342562 prot_P56779 [chloroplast] + 0.00150243 prot_P56781 [chloroplast] + 0.0025454 prot_P56782 [chloroplast] + 0.00239724 prot_P56790 [chloroplast] + 0.00163125 prot_P60129 [chloroplast] + 0.00139477 prot_P61839 [chloroplast] + 0.00161446 prot_P62095 [chloroplast] + 0.00152104 prot_P62100 [chloroplast] + 0.00138054 prot_P62109 [chloroplast] + 0.00172321 prot_P62113 [chloroplast] -> O2, oxygen [chloroplast] + 4 H+, proton [thylakoidLumen] + 2 Plastoquinol-9 [chloroplast]
   Genes: ATZin9_CG10040 and ATZin9_CG10440 and ATZin9_CG10540 and ATZin9_CG10550 and AtCg00070 and AtCg00080 and AtCg00220 and AtCg00270 and AtCg00300 and AtCg00550 and AtCg00560 and AtCg00570 and AtCg00580 and AtCg00690 and AtCg00700 and ATZin9_1G15510 and ATZin9_1G42340 and ATZin9_1G59980 and ATZin9_1G70640 and ATZin9_2G15290 and ATZin9_2G30920 and ATZin9_3G30300 and ATZin9_3G46220 and ATZin9_4G28790
   KEGG R09503; MetaNetX MNXR112923

1032. photosystem II (PSII_h_EXP_576), EC 1.10.3.9
   2 H2O, water [chloroplast] + 4 H+, proton [chloroplast] + 4 Photon [chloroplast] + 2 Plastoquinone-9 [chloroplast] + 0.00585607 prot_G00178 [chloroplast] + 0.00847227 prot_G00239 [chloroplast] + 0.0043989 prot_G00309 [chloroplast] + 0.00851752 prot_G00338 [chloroplast] + 0.00354605 prot_G00453 [chloroplast] + 0.00411388 prot_G00557 [chloroplast] + 0.0105954 prot_G00719 [chloroplast] + 0.00334461 prot_G00950 [chloroplast] + 0.00721216 prot_G01160 [chloroplast] + 0.0118793 prot_G01598 [chloroplast] + 0.0170967 prot_G01663 [chloroplast] + 0.0033811 prot_G01668 [chloroplast] + 0.0254697 prot_G01688 [chloroplast] + 0.0144323 prot_P56761 [chloroplast] + 0.00342562 prot_P56779 [chloroplast] + 0.00150243 prot_P56781 [chloroplast] + 0.0025454 prot_P56782 [chloroplast] + 0.00239724 prot_P56790 [chloroplast] + 0.00163125 prot_P60129 [chloroplast] + 0.00139477 prot_P61839 [chloroplast] + 0.00161446 prot_P62095 [chloroplast] + 0.00152104 prot_P62100 [chloroplast] + 0.00138054 prot_P62109 [chloroplast] + 0.00172321 prot_P62113 [chloroplast] -> O2, oxygen [chloroplast] + 4 H+, proton [thylakoidLumen] + 2 Plastoquinol-9 [chloroplast]
   Genes: ATZin9_CG10140 and ATZin9_CG10200 and ATZin9_CG10330 and ATZin9_CG10860 and AtCg00070 and AtCg00080 and AtCg00220 and AtCg00270 and AtCg00300 and AtCg00550 and AtCg00560 and AtCg00570 and AtCg00580 and AtCg00690 and AtCg00700 and ATZin9_1G15510 and ATZin9_1G42340 and ATZin9_1G59980 and ATZin9_1G70640 and ATZin9_2G15290 and ATZin9_2G30920 and ATZin9_3G30300 and ATZin9_3G46220 and ATZin9_4G28790
   KEGG R09503; MetaNetX MNXR112923

1033. photosystem II (PSII_h_EXP_577), EC 1.10.3.9
   2 H2O, water [chloroplast] + 4 H+, proton [chloroplast] + 4 Photon [chloroplast] + 2 Plastoquinone-9 [chloroplast] + 0.00585607 prot_G00178 [chloroplast] + 0.00847227 prot_G00239 [chloroplast] + 0.0043989 prot_G00309 [chloroplast] + 0.00851752 prot_G00338 [chloroplast] + 0.00354605 prot_G00453 [chloroplast] + 0.00411388 prot_G00557 [chloroplast] + 0.0105954 prot_G00719 [chloroplast] + 0.00334461 prot_G00950 [chloroplast] + 0.00721216 prot_G01160 [chloroplast] + 0.0118793 prot_G01598 [chloroplast] + 0.0033811 prot_G01628 [chloroplast] + 0.0254697 prot_G01688 [chloroplast] + 0.0170967 prot_G01689 [chloroplast] + 0.0144323 prot_P56761 [chloroplast] + 0.00342562 prot_P56779 [chloroplast] + 0.00150243 prot_P56781 [chloroplast] + 0.0025454 prot_P56782 [chloroplast] + 0.00239724 prot_P56790 [chloroplast] + 0.00163125 prot_P60129 [chloroplast] + 0.00139477 prot_P61839 [chloroplast] + 0.00161446 prot_P62095 [chloroplast] + 0.00152104 prot_P62100 [chloroplast] + 0.00138054 prot_P62109 [chloroplast] + 0.00172321 prot_P62113 [chloroplast] -> O2, oxygen [chloroplast] + 4 H+, proton [thylakoidLumen] + 2 Plastoquinol-9 [chloroplast]
   Genes: ATZin9_CG10140 and ATZin9_CG10200 and ATZin9_CG10320 and ATZin9_CG10870 and AtCg00070 and AtCg00080 and AtCg00220 and AtCg00270 and AtCg00300 and AtCg00550 and AtCg00560 and AtCg00570 and AtCg00580 and AtCg00690 and AtCg00700 and ATZin9_1G15510 and ATZin9_1G42340 and ATZin9_1G59980 and ATZin9_1G70640 and ATZin9_2G15290 and ATZin9_2G30920 and ATZin9_3G30300 and ATZin9_3G46220 and ATZin9_4G28790
   KEGG R09503; MetaNetX MNXR112923

1034. photosystem II (PSII_h_EXP_578), EC 1.10.3.9
   2 H2O, water [chloroplast] + 4 H+, proton [chloroplast] + 4 Photon [chloroplast] + 2 Plastoquinone-9 [chloroplast] + 0.00585607 prot_G00178 [chloroplast] + 0.00847227 prot_G00239 [chloroplast] + 0.0043989 prot_G00309 [chloroplast] + 0.00851752 prot_G00338 [chloroplast] + 0.00354605 prot_G00453 [chloroplast] + 0.00411388 prot_G00557 [chloroplast] + 0.0105954 prot_G00719 [chloroplast] + 0.00334461 prot_G00950 [chloroplast] + 0.00721216 prot_G01160 [chloroplast] + 0.0170967 prot_G01652 [chloroplast] + 0.0118793 prot_G01653 [chloroplast] + 0.0033811 prot_G01668 [chloroplast] + 0.0254697 prot_G01688 [chloroplast] + 0.0144323 prot_P56761 [chloroplast] + 0.00342562 prot_P56779 [chloroplast] + 0.00150243 prot_P56781 [chloroplast] + 0.0025454 prot_P56782 [chloroplast] + 0.00239724 prot_P56790 [chloroplast] + 0.00163125 prot_P60129 [chloroplast] + 0.00139477 prot_P61839 [chloroplast] + 0.00161446 prot_P62095 [chloroplast] + 0.00152104 prot_P62100 [chloroplast] + 0.00138054 prot_P62109 [chloroplast] + 0.00172321 prot_P62113 [chloroplast] -> O2, oxygen [chloroplast] + 4 H+, proton [thylakoidLumen] + 2 Plastoquinol-9 [chloroplast]
   Genes: ATZin9_CG10040 and ATZin9_CG10200 and ATZin9_CG10330 and ATZin9_CG10930 and AtCg00070 and AtCg00080 and AtCg00220 and AtCg00270 and AtCg00300 and AtCg00550 and AtCg00560 and AtCg00570 and AtCg00580 and AtCg00690 and AtCg00700 and ATZin9_1G15510 and ATZin9_1G42340 and ATZin9_1G59980 and ATZin9_1G70640 and ATZin9_2G15290 and ATZin9_2G30920 and ATZin9_3G30300 and ATZin9_3G46220 and ATZin9_4G28790
   KEGG R09503; MetaNetX MNXR112923

1035. photosystem II (PSII_h_EXP_579), EC 1.10.3.9
   2 H2O, water [chloroplast] + 4 H+, proton [chloroplast] + 4 Photon [chloroplast] + 2 Plastoquinone-9 [chloroplast] + 0.00585607 prot_G00178 [chloroplast] + 0.00847227 prot_G00239 [chloroplast] + 0.0043989 prot_G00309 [chloroplast] + 0.00851752 prot_G00338 [chloroplast] + 0.00354605 prot_G00453 [chloroplast] + 0.00411388 prot_G00557 [chloroplast] + 0.0105954 prot_G00719 [chloroplast] + 0.00334461 prot_G00950 [chloroplast] + 0.00721216 prot_G01160 [chloroplast] + 0.0118793 prot_G01653 [chloroplast] + 0.0033811 prot_G01681 [chloroplast] + 0.0254697 prot_G01688 [chloroplast] + 0.0170967 prot_G01689 [chloroplast] + 0.0144323 prot_P56761 [chloroplast] + 0.00342562 prot_P56779 [chloroplast] + 0.00150243 prot_P56781 [chloroplast] + 0.0025454 prot_P56782 [chloroplast] + 0.00239724 prot_P56790 [chloroplast] + 0.00163125 prot_P60129 [chloroplast] + 0.00139477 prot_P61839 [chloroplast] + 0.00161446 prot_P62095 [chloroplast] + 0.00152104 prot_P62100 [chloroplast] + 0.00138054 prot_P62109 [chloroplast] + 0.00172321 prot_P62113 [chloroplast] -> O2, oxygen [chloroplast] + 4 H+, proton [thylakoidLumen] + 2 Plastoquinol-9 [chloroplast]
   Genes: ATZin9_CG10040 and ATZin9_CG10200 and ATZin9_CG10320 and ATZin9_CG10940 and AtCg00070 and AtCg00080 and AtCg00220 and AtCg00270 and AtCg00300 and AtCg00550 and AtCg00560 and AtCg00570 and AtCg00580 and AtCg00690 and AtCg00700 and ATZin9_1G15510 and ATZin9_1G42340 and ATZin9_1G59980 and ATZin9_1G70640 and ATZin9_2G15290 and ATZin9_2G30920 and ATZin9_3G30300 and ATZin9_3G46220 and ATZin9_4G28790
   KEGG R09503; MetaNetX MNXR112923

1036. photosystem II (PSII_h_EXP_58), EC 1.10.3.9
   2 H2O, water [chloroplast] + 4 H+, proton [chloroplast] + 4 Photon [chloroplast] + 2 Plastoquinone-9 [chloroplast] + 0.00585607 prot_G00178 [chloroplast] + 0.00847227 prot_G00239 [chloroplast] + 0.0043989 prot_G00309 [chloroplast] + 0.00851752 prot_G00338 [chloroplast] + 0.00354605 prot_G00453 [chloroplast] + 0.00411388 prot_G00557 [chloroplast] + 0.00334461 prot_G00950 [chloroplast] + 0.00721216 prot_G01160 [chloroplast] + 0.0106338 prot_G01351 [chloroplast] + 0.0118793 prot_G01639 [chloroplast] + 0.0170967 prot_G01663 [chloroplast] + 0.0033811 prot_G01680 [chloroplast] + 0.0254697 prot_G01688 [chloroplast] + 0.0144323 prot_P56761 [chloroplast] + 0.00342562 prot_P56779 [chloroplast] + 0.00150243 prot_P56781 [chloroplast] + 0.0025454 prot_P56782 [chloroplast] + 0.00239724 prot_P56790 [chloroplast] + 0.00163125 prot_P60129 [chloroplast] + 0.00139477 prot_P61839 [chloroplast] + 0.00161446 prot_P62095 [chloroplast] + 0.00152104 prot_P62100 [chloroplast] + 0.00138054 prot_P62109 [chloroplast] + 0.00172321 prot_P62113 [chloroplast] -> O2, oxygen [chloroplast] + 4 H+, proton [thylakoidLumen] + 2 Plastoquinol-9 [chloroplast]
   Genes: ATZin9_CG10200 and ATZin9_CG10550 and ATZin9_CG10860 and ATZin9_CG11200 and AtCg00070 and AtCg00080 and AtCg00220 and AtCg00270 and AtCg00300 and AtCg00550 and AtCg00560 and AtCg00570 and AtCg00580 and AtCg00690 and AtCg00700 and ATZin9_1G15510 and ATZin9_1G42340 and ATZin9_1G59980 and ATZin9_1G70640 and ATZin9_2G15290 and ATZin9_2G30920 and ATZin9_3G30300 and ATZin9_4G28790 and ATZin9_5G64690
   KEGG R09503; MetaNetX MNXR112923

1037. photosystem II (PSII_h_EXP_580), EC 1.10.3.9
   2 H2O, water [chloroplast] + 4 H+, proton [chloroplast] + 4 Photon [chloroplast] + 2 Plastoquinone-9 [chloroplast] + 0.00585607 prot_G00178 [chloroplast] + 0.00847227 prot_G00239 [chloroplast] + 0.0043989 prot_G00309 [chloroplast] + 0.00851752 prot_G00338 [chloroplast] + 0.00354605 prot_G00453 [chloroplast] + 0.00411388 prot_G00557 [chloroplast] + 0.0105954 prot_G00719 [chloroplast] + 0.00334461 prot_G00950 [chloroplast] + 0.00721216 prot_G01160 [chloroplast] + 0.0118793 prot_G01598 [chloroplast] + 0.0033811 prot_G01668 [chloroplast] + 0.0170967 prot_G01684 [chloroplast] + 0.0254697 prot_G01688 [chloroplast] + 0.0144323 prot_P56761 [chloroplast] + 0.00342562 prot_P56779 [chloroplast] + 0.00150243 prot_P56781 [chloroplast] + 0.0025454 prot_P56782 [chloroplast] + 0.00239724 prot_P56790 [chloroplast] + 0.00163125 prot_P60129 [chloroplast] + 0.00139477 prot_P61839 [chloroplast] + 0.00161446 prot_P62095 [chloroplast] + 0.00152104 prot_P62100 [chloroplast] + 0.00138054 prot_P62109 [chloroplast] + 0.00172321 prot_P62113 [chloroplast] -> O2, oxygen [chloroplast] + 4 H+, proton [thylakoidLumen] + 2 Plastoquinol-9 [chloroplast]
   Genes: ATZin9_CG10140 and ATZin9_CG10200 and ATZin9_CG10330 and ATZin9_CG10790 and AtCg00070 and AtCg00080 and AtCg00220 and AtCg00270 and AtCg00300 and AtCg00550 and AtCg00560 and AtCg00570 and AtCg00580 and AtCg00690 and AtCg00700 and ATZin9_1G15510 and ATZin9_1G42340 and ATZin9_1G59980 and ATZin9_1G70640 and ATZin9_2G15290 and ATZin9_2G30920 and ATZin9_3G30300 and ATZin9_3G46220 and ATZin9_4G28790
   KEGG R09503; MetaNetX MNXR112923

1038. photosystem II (PSII_h_EXP_581), EC 1.10.3.9
   2 H2O, water [chloroplast] + 4 H+, proton [chloroplast] + 4 Photon [chloroplast] + 2 Plastoquinone-9 [chloroplast] + 0.00585607 prot_G00178 [chloroplast] + 0.00847227 prot_G00239 [chloroplast] + 0.0043989 prot_G00309 [chloroplast] + 0.00851752 prot_G00338 [chloroplast] + 0.00354605 prot_G00453 [chloroplast] + 0.00411388 prot_G00557 [chloroplast] + 0.0105954 prot_G00719 [chloroplast] + 0.00334461 prot_G00950 [chloroplast] + 0.00721216 prot_G01160 [chloroplast] + 0.0118793 prot_G01598 [chloroplast] + 0.0033811 prot_G01624 [chloroplast] + 0.0254697 prot_G01688 [chloroplast] + 0.0170967 prot_G01689 [chloroplast] + 0.0144323 prot_P56761 [chloroplast] + 0.00342562 prot_P56779 [chloroplast] + 0.00150243 prot_P56781 [chloroplast] + 0.0025454 prot_P56782 [chloroplast] + 0.00239724 prot_P56790 [chloroplast] + 0.00163125 prot_P60129 [chloroplast] + 0.00139477 prot_P61839 [chloroplast] + 0.00161446 prot_P62095 [chloroplast] + 0.00152104 prot_P62100 [chloroplast] + 0.00138054 prot_P62109 [chloroplast] + 0.00172321 prot_P62113 [chloroplast] -> O2, oxygen [chloroplast] + 4 H+, proton [thylakoidLumen] + 2 Plastoquinol-9 [chloroplast]
   Genes: ATZin9_CG10140 and ATZin9_CG10200 and ATZin9_CG10320 and ATZin9_CG10800 and AtCg00070 and AtCg00080 and AtCg00220 and AtCg00270 and AtCg00300 and AtCg00550 and AtCg00560 and AtCg00570 and AtCg00580 and AtCg00690 and AtCg00700 and ATZin9_1G15510 and ATZin9_1G42340 and ATZin9_1G59980 and ATZin9_1G70640 and ATZin9_2G15290 and ATZin9_2G30920 and ATZin9_3G30300 and ATZin9_3G46220 and ATZin9_4G28790
   KEGG R09503; MetaNetX MNXR112923

1039. photosystem II (PSII_h_EXP_582), EC 1.10.3.9
   2 H2O, water [chloroplast] + 4 H+, proton [chloroplast] + 4 Photon [chloroplast] + 2 Plastoquinone-9 [chloroplast] + 0.00585607 prot_G00178 [chloroplast] + 0.00847227 prot_G00239 [chloroplast] + 0.0043989 prot_G00309 [chloroplast] + 0.00851752 prot_G00338 [chloroplast] + 0.00354605 prot_G00453 [chloroplast] + 0.00411388 prot_G00557 [chloroplast] + 0.0105954 prot_G00719 [chloroplast] + 0.00334461 prot_G00950 [chloroplast] + 0.00721216 prot_G01160 [chloroplast] + 0.0170967 prot_G01575 [chloroplast] + 0.0230915 prot_G01582 [chloroplast] + 0.0118793 prot_G01598 [chloroplast] + 0.0033811 prot_G01668 [chloroplast] + 0.0144323 prot_P56761 [chloroplast] + 0.00342562 prot_P56779 [chloroplast] + 0.00150243 prot_P56781 [chloroplast] + 0.0025454 prot_P56782 [chloroplast] + 0.00239724 prot_P56790 [chloroplast] + 0.00163125 prot_P60129 [chloroplast] + 0.00139477 prot_P61839 [chloroplast] + 0.00161446 prot_P62095 [chloroplast] + 0.00152104 prot_P62100 [chloroplast] + 0.00138054 prot_P62109 [chloroplast] + 0.00172321 prot_P62113 [chloroplast] -> O2, oxygen [chloroplast] + 4 H+, proton [thylakoidLumen] + 2 Plastoquinol-9 [chloroplast]
   Genes: ATZin9_CG10140 and ATZin9_CG10330 and ATZin9_CG10440 and ATZin9_CG10540 and AtCg00070 and AtCg00080 and AtCg00220 and AtCg00270 and AtCg00300 and AtCg00550 and AtCg00560 and AtCg00570 and AtCg00580 and AtCg00690 and AtCg00700 and ATZin9_1G15510 and ATZin9_1G42340 and ATZin9_1G59980 and ATZin9_1G70640 and ATZin9_2G15290 and ATZin9_2G30920 and ATZin9_3G30300 and ATZin9_3G46220 and ATZin9_4G28790
   KEGG R09503; MetaNetX MNXR112923

1040. photosystem II (PSII_h_EXP_583), EC 1.10.3.9
   2 H2O, water [chloroplast] + 4 H+, proton [chloroplast] + 4 Photon [chloroplast] + 2 Plastoquinone-9 [chloroplast] + 0.00585607 prot_G00178 [chloroplast] + 0.00847227 prot_G00239 [chloroplast] + 0.0043989 prot_G00309 [chloroplast] + 0.00851752 prot_G00338 [chloroplast] + 0.00354605 prot_G00453 [chloroplast] + 0.00411388 prot_G00557 [chloroplast] + 0.0105954 prot_G00719 [chloroplast] + 0.00334461 prot_G00950 [chloroplast] + 0.00721216 prot_G01160 [chloroplast] + 0.0230915 prot_G01582 [chloroplast] + 0.0118793 prot_G01598 [chloroplast] + 0.0033811 prot_G01680 [chloroplast] + 0.0170967 prot_G01689 [chloroplast] + 0.0144323 prot_P56761 [chloroplast] + 0.00342562 prot_P56779 [chloroplast] + 0.00150243 prot_P56781 [chloroplast] + 0.0025454 prot_P56782 [chloroplast] + 0.00239724 prot_P56790 [chloroplast] + 0.00163125 prot_P60129 [chloroplast] + 0.00139477 prot_P61839 [chloroplast] + 0.00161446 prot_P62095 [chloroplast] + 0.00152104 prot_P62100 [chloroplast] + 0.00138054 prot_P62109 [chloroplast] + 0.00172321 prot_P62113 [chloroplast] -> O2, oxygen [chloroplast] + 4 H+, proton [thylakoidLumen] + 2 Plastoquinol-9 [chloroplast]
   Genes: ATZin9_CG10140 and ATZin9_CG10320 and ATZin9_CG10440 and ATZin9_CG10550 and AtCg00070 and AtCg00080 and AtCg00220 and AtCg00270 and AtCg00300 and AtCg00550 and AtCg00560 and AtCg00570 and AtCg00580 and AtCg00690 and AtCg00700 and ATZin9_1G15510 and ATZin9_1G42340 and ATZin9_1G59980 and ATZin9_1G70640 and ATZin9_2G15290 and ATZin9_2G30920 and ATZin9_3G30300 and ATZin9_3G46220 and ATZin9_4G28790
   KEGG R09503; MetaNetX MNXR112923

1041. photosystem II (PSII_h_EXP_584), EC 1.10.3.9
   2 H2O, water [chloroplast] + 4 H+, proton [chloroplast] + 4 Photon [chloroplast] + 2 Plastoquinone-9 [chloroplast] + 0.00585607 prot_G00178 [chloroplast] + 0.00847227 prot_G00239 [chloroplast] + 0.0043989 prot_G00309 [chloroplast] + 0.00851752 prot_G00338 [chloroplast] + 0.00354605 prot_G00453 [chloroplast] + 0.00411388 prot_G00557 [chloroplast] + 0.0105954 prot_G00719 [chloroplast] + 0.00334461 prot_G00950 [chloroplast] + 0.00721216 prot_G01160 [chloroplast] + 0.0170967 prot_G01575 [chloroplast] + 0.0118793 prot_G01598 [chloroplast] + 0.0033811 prot_G01680 [chloroplast] + 0.0254697 prot_G01688 [chloroplast] + 0.0144323 prot_P56761 [chloroplast] + 0.00342562 prot_P56779 [chloroplast] + 0.00150243 prot_P56781 [chloroplast] + 0.0025454 prot_P56782 [chloroplast] + 0.00239724 prot_P56790 [chloroplast] + 0.00163125 prot_P60129 [chloroplast] + 0.00139477 prot_P61839 [chloroplast] + 0.00161446 prot_P62095 [chloroplast] + 0.00152104 prot_P62100 [chloroplast] + 0.00138054 prot_P62109 [chloroplast] + 0.00172321 prot_P62113 [chloroplast] -> O2, oxygen [chloroplast] + 4 H+, proton [thylakoidLumen] + 2 Plastoquinol-9 [chloroplast]
   Genes: ATZin9_CG10140 and ATZin9_CG10200 and ATZin9_CG10540 and ATZin9_CG10550 and AtCg00070 and AtCg00080 and AtCg00220 and AtCg00270 and AtCg00300 and AtCg00550 and AtCg00560 and AtCg00570 and AtCg00580 and AtCg00690 and AtCg00700 and ATZin9_1G15510 and ATZin9_1G42340 and ATZin9_1G59980 and ATZin9_1G70640 and ATZin9_2G15290 and ATZin9_2G30920 and ATZin9_3G30300 and ATZin9_3G46220 and ATZin9_4G28790
   KEGG R09503; MetaNetX MNXR112923